Glutathione metabolism in Gilliamella apicola
Subsystem of KBase model GCF_000599985.1, a genome-scale metabolic model of Gilliamella apicola. It holds 7 reactions and 10 genes.
The model file names no subsystems; reactions are grouped by the subsystem or pathway that their identifiers have in BiGG, VMH, KEGG or MetaCyc, so a group may be only a fragment of its pathway.

1. gamma-L-Glutamyl-L-cysteine:glycine ligase (ADP-forming), EC 6.3.2.3
   ATP + Glycine + gamma-Glutamylcysteine → ADP + Phosphate + GSH + H+  (cytosol)
   Genes: gshB

2. gamma-L-Glutamyl-L-cysteinyl-glycine:spermidine amidase, EC 3.5.1.-, 3.5.1.78
   H2O + Glutathionylspermidine ⇌ GSH + Spermidine  (cytosol)
   Genes: gss

3. glutathione gamma-glutamylaminopeptidase, EC 2.3.2.2, 3.4.19.13
   H2O + GSH ⇌ L-Glutamate + Cys-Gly  (cytosol)
   Genes: ggt and ggt

4. L-Glutamate:L-cysteine gamma-ligase (ADP-forming), EC 6.3.2.2
   ATP + L-Glutamate + L-Cysteine → ADP + Phosphate + H+ + gamma-Glutamylcysteine  (cytosol)
   Genes: gshA

5. L-cysteinylglycine dipeptidase, EC 3.4.11.1, 3.4.11.2, 3.4.11.23
   H2O + Cys-Gly ⇌ Glycine + L-Cysteine  (cytosol)
   Genes: map or GAPWK_RS06350 or pepN or GAPWK_RS06880 or pepB

6. glutathione:NADP+ oxidoreductase, EC 1.6.4.2, 1.8.1.7
   NADP + 2 GSH ⇌ NADPH + H+ + Oxidized glutathione  (cytosol)
   Genes: gorA

7. gamma-L-Glutamyl-L-cysteinyl-glycine:spermidine ligase (ADP-forming), EC 6.3.1.8, 6.3.1.9
   ATP + GSH + Spermidine → ADP + Phosphate + H+ + Glutathionylspermidine  (cytosol)
   Genes: gss